BiGGr 364106_46: Transport, Outer Membrane Porin (part 2 of 2)
Organism: Escherichia coli UTI89 (genome 364106.46)
268 reactions and 8 genes.
The model file names no subsystems; reactions are grouped by the subsystem or pathway that their identifiers have in BiGG, VMH, KEGG or MetaCyc, so a group may be only a fragment of its pathway.

- N-acetyl-D-glucosamine [extracellular space] <-> N-acetyl-D-glucosamine [periplasm]. N-Acetyl-D-glucosamine transport via diffusion (extracellular to periplasm), encoded by MBPPAJAK_00263 or MBPPAJAK_00923 or MBPPAJAK_01484 or MBPPAJAK_02309.
- L-methionine [extracellular space] <-> L-methionine [periplasm]. L-methionine transport via diffusion (extracellular to periplasm), encoded by MBPPAJAK_00263 or MBPPAJAK_00923 or MBPPAJAK_01484 or MBPPAJAK_02309.
- D-mannitol [extracellular space] <-> D-mannitol [periplasm]. mannitol transport via diffusion (extracellular to periplasm), encoded by MBPPAJAK_01484 or MBPPAJAK_02309 or MBPPAJAK_00263 or MBPPAJAK_00923.
- D-glucopyranose 6-phosphate(2-) [extracellular space] <-> D-glucopyranose 6-phosphate(2-) [periplasm]. glucose 6-phosphate transport via diffusion (extracellular to periplasm), encoded by MBPPAJAK_00263 or MBPPAJAK_00923 or MBPPAJAK_01484 or MBPPAJAK_02309.
- sodium(1+) [extracellular space] <-> sodium(1+) [periplasm]. sodium transport via diffusion (extracellular to periplasm), encoded by MBPPAJAK_00263 or MBPPAJAK_00923 or MBPPAJAK_01484 or MBPPAJAK_02309.
- molybdate [extracellular space] <-> molybdate [periplasm]. molybdate transport via diffusion (extracellular to periplasm), encoded by MBPPAJAK_00263 or MBPPAJAK_00923 or MBPPAJAK_01484 or MBPPAJAK_02309.
- nickel(2+) [extracellular space] <-> nickel(2+) [periplasm]. nickel transport via diffusion (extracellular to periplasm), encoded by MBPPAJAK_00263 or MBPPAJAK_00923 or MBPPAJAK_01484 or MBPPAJAK_02309.
- nicotinate [extracellular space] <-> nicotinate [periplasm]. Nicotinic acid transport via diffusion (extracellular to periplasm), encoded by MBPPAJAK_00263 or MBPPAJAK_00923 or MBPPAJAK_01484 or MBPPAJAK_02309.
- ammonium [extracellular space] <-> ammonium [periplasm]. ammonia transport via diffusion (extracellular to periplasm), encoded by MBPPAJAK_01484 or MBPPAJAK_02309 or MBPPAJAK_00263 or MBPPAJAK_00923.
- hydrogen peroxide [extracellular space] <-> hydrogen peroxide [periplasm]. hydrogen peroxide transport via diffusion (external), encoded by MBPPAJAK_00263 or MBPPAJAK_00923 or MBPPAJAK_01484 or MBPPAJAK_02309.
- adenine [extracellular space] <-> adenine [periplasm]. adenine transport via diffusion (extracellular to periplasm), encoded by MBPPAJAK_00263 or MBPPAJAK_00923 or MBPPAJAK_01484 or MBPPAJAK_02309.
- arsenite(3-) [extracellular space] <-> arsenite(3-) [periplasm]. arsenite transport via diffusion (extracellular to periplasm), encoded by MBPPAJAK_00263 or MBPPAJAK_00923 or MBPPAJAK_01484 or MBPPAJAK_02309.
- agmatinium(2+) [extracellular space] <-> agmatinium(2+) [periplasm]. agmatine transport via diffusion (extracellular to periplasm), encoded by MBPPAJAK_00263 or MBPPAJAK_00923 or MBPPAJAK_01484 or MBPPAJAK_02309.
- L-alanine [extracellular space] <-> L-alanine [periplasm]. L-alanine transport via diffusion (extracellular to periplasm), encoded by MBPPAJAK_00263 or MBPPAJAK_01484 or MBPPAJAK_02309 or MBPPAJAK_00923.
- beta-alanine [extracellular space] <-> beta-alanine [periplasm]. beta-alanine transport via diffusion (extracellular to periplasm), encoded by MBPPAJAK_00263 or MBPPAJAK_00923 or MBPPAJAK_01484 or MBPPAJAK_02309.
- D-alanine [extracellular space] <-> D-alanine [periplasm]. D-Alanine transport via diffusion (extracellular to periplasm), encoded by MBPPAJAK_00263 or MBPPAJAK_00923 or MBPPAJAK_01484 or MBPPAJAK_02309.
- 2-(alpha-D-mannosyl)-D-glycerate [extracellular space] <-> 2-(alpha-D-mannosyl)-D-glycerate [periplasm]. 2-O-alpha-mannosyl-D-glycerate transport via diffusion (extracellular to periplasm), encoded by MBPPAJAK_00263 or MBPPAJAK_00923 or MBPPAJAK_01484 or MBPPAJAK_02309.
- adenosine 5'-monophosphate(2-) [extracellular space] <-> adenosine 5'-monophosphate(2-) [periplasm]. AMP transport via diffusion (extracellular to periplasm), encoded by MBPPAJAK_02309 or MBPPAJAK_00263 or MBPPAJAK_00923 or MBPPAJAK_01484.
- D-fructofuranuronate [extracellular space] <-> D-fructofuranuronate [periplasm]. D-fructuronate transport via diffusion (extracellular), encoded by MBPPAJAK_00263 or MBPPAJAK_00923 or MBPPAJAK_01484 or MBPPAJAK_02309.
- aldehydo-L-arabinose [extracellular space] <-> aldehydo-L-arabinose [periplasm]. L-arabinose transport via diffusion (extracellular to periplasm), encoded by MBPPAJAK_00263 or MBPPAJAK_00923 or MBPPAJAK_01484 or MBPPAJAK_02309.
- L-argininium(1+) [extracellular space] <-> L-argininium(1+) [periplasm]. L-arginine transport via diffusion (extracellular to periplasm), encoded by MBPPAJAK_00263 or MBPPAJAK_00923 or MBPPAJAK_01484 or MBPPAJAK_02309.
- L-ascorbic acid [extracellular space] <-> L-ascorbic acid [periplasm]. L-ascorbate transport via diffusion (extracellular to periplasm), encoded by MBPPAJAK_00263 or MBPPAJAK_00923 or MBPPAJAK_01484 or MBPPAJAK_02309.
- D-glycerate [extracellular space] <-> D-glycerate [periplasm]. D-glycerate transport via diffusion (extracellular to periplasm), encoded by MBPPAJAK_00263 or MBPPAJAK_00923 or MBPPAJAK_01484 or MBPPAJAK_02309.
- butyrate [extracellular space] <-> butyrate [periplasm]. Butyrate transport via diffusion (extracellular to periplasm), encoded by MBPPAJAK_00263 or MBPPAJAK_00923 or MBPPAJAK_01484 or MBPPAJAK_02309.
- choline [extracellular space] <-> choline [periplasm]. choline transport via diffusion (extracellular to periplasm), encoded by MBPPAJAK_00263 or MBPPAJAK_00923 or MBPPAJAK_01484 or MBPPAJAK_02309.
- S-methyl-L-methionine [extracellular space] <-> S-methyl-L-methionine [periplasm]. S-methyl-L-methionine transport via diffusion (extracellular to periplasm), encoded by MBPPAJAK_00263 or MBPPAJAK_00923 or MBPPAJAK_01484 or MBPPAJAK_02309.
- iron(3+) [extracellular space] <-> iron(3+) [periplasm]. iron (III) transport via diffusion (extracellular to periplasm), encoded by MBPPAJAK_00263 or MBPPAJAK_00923 or MBPPAJAK_01484 or MBPPAJAK_02309.
- magnesium(2+) [extracellular space] <-> magnesium(2+) [periplasm]. magnesium (Mg+2) transport via diffusion (extracellular to periplasm), encoded by MBPPAJAK_00263 or MBPPAJAK_00923 or MBPPAJAK_01484 or MBPPAJAK_02309.
- zinc(2+) [extracellular space] <-> zinc(2+) [periplasm]. zinc (Zn+2) transport via diffusion (extracellular to periplasm), encoded by MBPPAJAK_00263 or MBPPAJAK_00923 or MBPPAJAK_01484 or MBPPAJAK_02309.
- cadmium(2+) [extracellular space] <-> cadmium(2+) [periplasm]. cadmium (Cd+2) transport via diffusion (extracellular to periplasm), encoded by MBPPAJAK_00263 or MBPPAJAK_00923 or MBPPAJAK_01484 or MBPPAJAK_02309.
- CO2 [extracellular space] <-> CO2 [periplasm]. CO2 transport via diffusion (extracellular to periplasm), encoded by MBPPAJAK_00263 or MBPPAJAK_00923 or MBPPAJAK_01484 or MBPPAJAK_02309.
- (R)-carnitine [extracellular space] <-> (R)-carnitine [periplasm]. L-carnitine transport via diffusion (extracellular to periplasm), encoded by MBPPAJAK_00263 or MBPPAJAK_00923 or MBPPAJAK_01484 or MBPPAJAK_02309.
- cobalt(2+) [extracellular space] <-> cobalt(2+) [periplasm]. cobalt (Co+2) transport via diffusion (extracellular to periplasm), encoded by MBPPAJAK_00263 or MBPPAJAK_00923 or MBPPAJAK_01484 or MBPPAJAK_02309.
- 2'-deoxyinosine [extracellular space] <-> 2'-deoxyinosine [periplasm]. deoxyinosine transport via diffusion (extracellular to periplasm), encoded by MBPPAJAK_00263 or MBPPAJAK_00923 or MBPPAJAK_01484 or MBPPAJAK_02309.
- 2'-deoxyinosine 5'-phosphate(2-) [extracellular space] <-> 2'-deoxyinosine 5'-phosphate(2-) [periplasm]. dIMP transport via diffusion (extracellular to periplasm), encoded by MBPPAJAK_00263 or MBPPAJAK_00923 or MBPPAJAK_01484 or MBPPAJAK_02309.
- dimethyl sulfide [extracellular space] <-> dimethyl sulfide [periplasm]. Dimethyl sulfide transport via diffusion (extracellular to periplasm), encoded by MBPPAJAK_00263 or MBPPAJAK_00923 or MBPPAJAK_01484 or MBPPAJAK_02309.
- cytosine [extracellular space] <-> cytosine [periplasm]. cytosine transport via diffusion (extracellular to periplasm), encoded by MBPPAJAK_00263 or MBPPAJAK_00923 or MBPPAJAK_01484 or MBPPAJAK_02309.
- cyanate [extracellular space] <-> cyanate [periplasm]. Cyanate transport via diffusion (extracellular to periplasm), encoded by MBPPAJAK_02309 or MBPPAJAK_00263 or MBPPAJAK_00923 or MBPPAJAK_01484.
- mercury(2+) [extracellular space] <-> mercury(2+) [periplasm]. mercury (Hg+2) transport via diffusion (extracellular to periplasm), encoded by MBPPAJAK_00263 or MBPPAJAK_00923 or MBPPAJAK_01484 or MBPPAJAK_02309.
- xanthosine [extracellular space] <-> xanthosine [periplasm]. xanthosine transport via diffusion (extracellular to periplasm), encoded by MBPPAJAK_00263 or MBPPAJAK_00923 or MBPPAJAK_01484 or MBPPAJAK_02309.
- L-cysteine zwitterion [extracellular space] <-> L-cysteine zwitterion [periplasm]. L-cysteine transport via diffusion (extracellular to periplasm), encoded by MBPPAJAK_00263 or MBPPAJAK_00923 or MBPPAJAK_01484 or MBPPAJAK_02309.
- cytidine [extracellular space] <-> cytidine [periplasm]. cytidine transport via diffusion (extracellular to periplasm), encoded by MBPPAJAK_00263 or MBPPAJAK_00923 or MBPPAJAK_01484 or MBPPAJAK_02309.
- dihydroxyacetone [extracellular space] <-> dihydroxyacetone [periplasm]. Dihydroxyacetone transport via diffusion (extracellular to periplasm), encoded by MBPPAJAK_00263 or MBPPAJAK_00923 or MBPPAJAK_01484 or MBPPAJAK_02309.
- ethanol [extracellular space] <-> ethanol [periplasm]. ethanol transport via diffusion (extracellular to periplasm), encoded by MBPPAJAK_00263 or MBPPAJAK_00923 or MBPPAJAK_01484 or MBPPAJAK_02309.
- decanoate [extracellular space] <-> decanoate [periplasm]. Decanoate transport via diffusion (extracellular to periplasm), encoded by MBPPAJAK_00263 or MBPPAJAK_00923 or MBPPAJAK_01484 or MBPPAJAK_02309.
- acetoacetate [extracellular space] <-> acetoacetate [periplasm]. acetoacetate transport via diffusion (extracellular to periplasm), encoded by MBPPAJAK_00263 or MBPPAJAK_00923 or MBPPAJAK_01484 or MBPPAJAK_02309.
- 2'-deoxyguanosine [extracellular space] <-> 2'-deoxyguanosine [periplasm]. deoxyguanosine transport via diffusion (extracellular to periplasm), encoded by MBPPAJAK_00263 or MBPPAJAK_00923 or MBPPAJAK_01484 or MBPPAJAK_02309.
- hydrogen sulfide [extracellular space] <-> hydrogen sulfide [periplasm]. h2s transport via diffusion (extracellular to periplasm), encoded by MBPPAJAK_01484 or MBPPAJAK_02309 or MBPPAJAK_00263 or MBPPAJAK_00923.
- tyraminium [extracellular space] <-> tyraminium [periplasm]. tyramine transport via diffusion (extracellular to periplasm), encoded by MBPPAJAK_00263 or MBPPAJAK_00923 or MBPPAJAK_01484 or MBPPAJAK_02309.
- cytidine 5'-monophosphate(2-) [extracellular space] <-> cytidine 5'-monophosphate(2-) [periplasm]. CMP transport via diffusion (extracellular to periplasm), encoded by MBPPAJAK_00263 or MBPPAJAK_00923 or MBPPAJAK_01484 or MBPPAJAK_02309.
- dUMP(2-) [extracellular space] <-> dUMP(2-) [periplasm]. dUMP transport via diffusion (extracellular to periplasm), encoded by MBPPAJAK_00263 or MBPPAJAK_00923 or MBPPAJAK_01484 or MBPPAJAK_02309.
- 5'-xanthylate(2-) [extracellular space] <-> 5'-xanthylate(2-) [periplasm]. XMP transport via diffusion (extracellular to periplasm), encoded by MBPPAJAK_00263 or MBPPAJAK_00923 or MBPPAJAK_01484 or MBPPAJAK_02309.
- formaldehyde [extracellular space] <-> formaldehyde [periplasm]. formaldehyde transport via diffusion (extracellular to periplasm), encoded by MBPPAJAK_00263 or MBPPAJAK_00923 or MBPPAJAK_01484 or MBPPAJAK_02309.
- copper(2+) [extracellular space] <-> copper(2+) [periplasm]. copper (Cu+2) transport via diffusion (extracellular to periplasm), encoded by MBPPAJAK_01484 or MBPPAJAK_02309 or MBPPAJAK_00263 or MBPPAJAK_00923.
- chloride [extracellular space] <-> chloride [periplasm]. chloride (Cl-1) transport via diffusion (extracellular to periplasm), encoded by MBPPAJAK_00263 or MBPPAJAK_00923 or MBPPAJAK_01484 or MBPPAJAK_02309.
- D-cysteine zwitterion [extracellular space] <-> D-cysteine zwitterion [periplasm]. D-cysteine transport via diffusion (extracellular to periplasm), encoded by MBPPAJAK_00263 or MBPPAJAK_00923 or MBPPAJAK_01484 or MBPPAJAK_02309.
- guanosine 5'-monophosphate(2-) [extracellular space] <-> guanosine 5'-monophosphate(2-) [periplasm]. GMP transport via diffusion (extracellular to periplasm), encoded by MBPPAJAK_02309 or MBPPAJAK_00263 or MBPPAJAK_00923 or MBPPAJAK_01484.
- IMP(2-) [extracellular space] <-> IMP(2-) [periplasm]. IMP transport via diffusion (extracellular to periplasm), encoded by MBPPAJAK_00263 or MBPPAJAK_00923 or MBPPAJAK_01484 or MBPPAJAK_02309.
- 1-(sn-glycero-3-O-phosphonato)-1D-myo-inositol [extracellular space] <-> 1-(sn-glycero-3-O-phosphonato)-1D-myo-inositol [periplasm]. glycero-3-phospho-1-inositol transport via diffusion (extracellular to periplasm), encoded by MBPPAJAK_00263 or MBPPAJAK_00923 or MBPPAJAK_01484 or MBPPAJAK_02309.
- sn-glycero-3-phosphoglycerol(1-) [extracellular space] <-> sn-glycero-3-phosphoglycerol(1-) [periplasm]. glycerophoglycerol transport via diffusion (extracellular to periplasm), encoded by MBPPAJAK_00263 or MBPPAJAK_00923 or MBPPAJAK_01484 or MBPPAJAK_02309.
- glycerophosphatidylethanolamine [extracellular space] <-> glycerophosphatidylethanolamine [periplasm]. glycero-3-phosphoethanolamine transport via diffusion (extracellular to periplasm), encoded by MBPPAJAK_00923 or MBPPAJAK_01484 or MBPPAJAK_02309 or MBPPAJAK_00263.
- choline alfoscerate [extracellular space] <-> choline alfoscerate [periplasm]. glycero-3-phosphocholine transport via diffusion (extracellular to periplasm), encoded by MBPPAJAK_00263 or MBPPAJAK_00923 or MBPPAJAK_01484 or MBPPAJAK_02309.
- uridine 5'-monophosphate(2-) [extracellular space] <-> uridine 5'-monophosphate(2-) [periplasm]. UMP transport via diffusion (extracellular to periplasm), encoded by MBPPAJAK_00923 or MBPPAJAK_01484 or MBPPAJAK_02309 or MBPPAJAK_00263.
- D-glucopyranose 1-phosphate(2-) [extracellular space] <-> D-glucopyranose 1-phosphate(2-) [periplasm]. D-glucose 1-phosphate transport via diffusion, encoded by MBPPAJAK_00263 or MBPPAJAK_00923 or MBPPAJAK_01484 or MBPPAJAK_02309.
- shikimate [extracellular space] <-> shikimate [periplasm]. shikimate transport via diffusion (extracellular to periplasm), encoded by MBPPAJAK_00263 or MBPPAJAK_00923 or MBPPAJAK_01484 or MBPPAJAK_02309.
- manganese(2+) [extracellular space] <-> manganese(2+) [periplasm]. Manganese (Mn+2) transport via diffusion (extracellular to periplasm), encoded by MBPPAJAK_00263 or MBPPAJAK_00923 or MBPPAJAK_01484 or MBPPAJAK_02309.
- alpha-D-galactose 1-phosphate(2-) [extracellular space] <-> alpha-D-galactose 1-phosphate(2-) [periplasm]. D-galactose 1-phosphate transport via diffusion (extracellular to periplasm), encoded by MBPPAJAK_00263 or MBPPAJAK_00923 or MBPPAJAK_01484 or MBPPAJAK_02309.
- superoxide [extracellular space] <-> superoxide [periplasm]. superoxide anion transport via diffusion (extracellular to periplasm), encoded by MBPPAJAK_01484 or MBPPAJAK_02309 or MBPPAJAK_00263 or MBPPAJAK_00923.
- L-homoserine [extracellular space] <-> L-homoserine [periplasm]. L-homoserine transport via diffusion (extracellular to periplasm), encoded by MBPPAJAK_00263 or MBPPAJAK_00923 or MBPPAJAK_01484 or MBPPAJAK_02309.
- sulfur dioxide [extracellular space] <-> sulfur dioxide [periplasm]. SO2 transport via diffusion (extracellular to periplasm), encoded by MBPPAJAK_00263 or MBPPAJAK_00923 or MBPPAJAK_01484 or MBPPAJAK_02309.
- 2'-deoxyadenosine 5'-monophosphate(2-) [extracellular space] <-> 2'-deoxyadenosine 5'-monophosphate(2-) [periplasm]. dAMP transport via diffusion (extracellular to periplasm), encoded by MBPPAJAK_00263 or MBPPAJAK_00923 or MBPPAJAK_01484 or MBPPAJAK_02309.
- 2'-deoxycytosine 5'-monophosphate(2-) [extracellular space] <-> 2'-deoxycytosine 5'-monophosphate(2-) [periplasm]. dCMP transport via diffusion (extracellular to periplasm), encoded by MBPPAJAK_00263 or MBPPAJAK_00923 or MBPPAJAK_01484 or MBPPAJAK_02309.
- 2'-deoxyguanosine 5'-monophosphate(2-) [extracellular space] <-> 2'-deoxyguanosine 5'-monophosphate(2-) [periplasm]. dGMP transport via diffusion (extracellular to periplasm), encoded by MBPPAJAK_00263 or MBPPAJAK_00923 or MBPPAJAK_01484 or MBPPAJAK_02309.
- dTMP(2-) [extracellular space] <-> dTMP(2-) [periplasm]. dTMP transport via diffusion (extracellular to periplasm), encoded by MBPPAJAK_00263 or MBPPAJAK_00923 or MBPPAJAK_01484 or MBPPAJAK_02309.
- O-acetyl-L-serine [extracellular space] <-> O-acetyl-L-serine [periplasm]. O-Acetyl-L-serine transport via diffusion (extracellular to periplasm), encoded by MBPPAJAK_01484 or MBPPAJAK_02309 or MBPPAJAK_00263 or MBPPAJAK_00923.
- D-alanyl-D-alanine zwitterion [extracellular space] <-> D-alanyl-D-alanine zwitterion [periplasm]. D-alanyl-D-alanine (DalaDala) transport via diffusion (extracellular to periplasm), encoded by MBPPAJAK_00263 or MBPPAJAK_00923 or MBPPAJAK_01484 or MBPPAJAK_02309.
- (S)-malate(2-) [extracellular space] <-> (S)-malate(2-) [periplasm]. Malate transport via diffusion (extracellular to periplasm), encoded by MBPPAJAK_00263 or MBPPAJAK_00923 or MBPPAJAK_01484 or MBPPAJAK_02309.
- nitrate [extracellular space] <-> nitrate [periplasm]. nitrate transport via diffusion (extracellular to periplasm), encoded by MBPPAJAK_01484 or MBPPAJAK_00263 or MBPPAJAK_00923 or MBPPAJAK_02309.
- D-ribofuranose [extracellular space] <-> D-ribofuranose [periplasm]. ribose transport via diffusion (extracellular to periplasm), encoded by MBPPAJAK_00263 or MBPPAJAK_00923 or MBPPAJAK_01484 or MBPPAJAK_02309.
- thiamine(1+) [extracellular space] <-> thiamine(1+) [periplasm]. Thiamine transport via diffusion (extracellular to periplasm), encoded by MBPPAJAK_00263 or MBPPAJAK_00923 or MBPPAJAK_01484 or MBPPAJAK_02309.
- L-xylulose [extracellular space] <-> L-xylulose [periplasm]. L-xylulose transport via diffusion (extracellular to periplasm), encoded by MBPPAJAK_00263 or MBPPAJAK_00923 or MBPPAJAK_01484 or MBPPAJAK_02309.
- aldehydo-D-allose [extracellular space] <-> aldehydo-D-allose [periplasm]. Allose transport via diffusion (extracellular to periplasm), encoded by MBPPAJAK_00923 or MBPPAJAK_00263 or MBPPAJAK_01484 or MBPPAJAK_02309.
- 3,4-dihydroxyphenylacetaldehyde [extracellular space] <-> 3,4-dihydroxyphenylacetaldehyde [periplasm]. dihydroxyphenylacetaldehyde transport via diffusion (extracellular to periplasm), encoded by MBPPAJAK_00263 or MBPPAJAK_00923 or MBPPAJAK_01484 or MBPPAJAK_02309.
- L-proline [extracellular space] <-> L-proline [periplasm]. L-proline transport via diffusion (extracellular to periplasm), encoded by MBPPAJAK_01484 or MBPPAJAK_02309 or MBPPAJAK_00263 or MBPPAJAK_00923.
- guanosine [extracellular space] <-> guanosine [periplasm]. guanosine transport via diffusion (extracellular to periplasm), encoded by MBPPAJAK_00263 or MBPPAJAK_00923 or MBPPAJAK_01484 or MBPPAJAK_02309.
- D-glucitol [extracellular space] <-> D-glucitol [periplasm]. D-sorbitol transport via diffusion (extracellular to periplasm), encoded by MBPPAJAK_00263 or MBPPAJAK_00923 or MBPPAJAK_01484 or MBPPAJAK_02309.
- formate [extracellular space] <-> formate [periplasm]. formate transport via diffusion (extracellular to periplasm), encoded by MBPPAJAK_00263 or MBPPAJAK_00923 or MBPPAJAK_01484 or MBPPAJAK_02309.
- 2-oxoglutarate(2-) [extracellular space] <-> 2-oxoglutarate(2-) [periplasm]. alpha-ketoglutarate transport via diffusion (extracellular to periplasm), encoded by MBPPAJAK_00263 or MBPPAJAK_00923 or MBPPAJAK_01484 or MBPPAJAK_02309.
- 1-(5-hydroxy-2-oxo-2,3-dihydroimidazol-4-yl)urea [extracellular space] <-> 1-(5-hydroxy-2-oxo-2,3-dihydroimidazol-4-yl)urea [periplasm]. allantoin transport via diffusion (extracellular to periplasm), encoded by MBPPAJAK_00263 or MBPPAJAK_00923 or MBPPAJAK_01484 or MBPPAJAK_02309.
- L-asparagine [extracellular space] <-> L-asparagine [periplasm]. L-asparagine transport via diffusion (extracellular to periplasm), encoded by MBPPAJAK_00263 or MBPPAJAK_00923 or MBPPAJAK_01484 or MBPPAJAK_02309.
- propanal [extracellular space] <-> propanal [periplasm]. propanal transport via diffusion (extracellular to periplasm), encoded by MBPPAJAK_00263 or MBPPAJAK_00923 or MBPPAJAK_01484 or MBPPAJAK_02309.
- calcium(2+) [extracellular space] <-> calcium(2+) [periplasm]. calcium (Ca+2) transport via diffusion (extracellular to periplasm) (EC 3.6.3.8), encoded by MBPPAJAK_00263 or MBPPAJAK_00923 or MBPPAJAK_01484 or MBPPAJAK_02309.
- copper(1+) [extracellular space] <-> copper(1+) [periplasm]. copper (Cu+1) transport via diffusion (extracellular to periplasm), encoded by MBPPAJAK_00263 or MBPPAJAK_00923 or MBPPAJAK_01484 or MBPPAJAK_02309.
- (R)-propane-1,2-diol [extracellular space] <-> (R)-propane-1,2-diol [periplasm]. (R)-Propane-1,2-diol transport via diffusion (extracellular to periplasm), encoded by MBPPAJAK_00263 or MBPPAJAK_00923 or MBPPAJAK_01484 or MBPPAJAK_02309.
- L-prolinylglycine zwitterion [extracellular space] <-> L-prolinylglycine zwitterion [periplasm]. L-Prolinylglycine transport via diffusion (extracellular to periplasm), encoded by MBPPAJAK_00263 or MBPPAJAK_00923 or MBPPAJAK_01484 or MBPPAJAK_02309.
- beta-D-fructofuranose 6-phosphate(2-) [extracellular space] <-> beta-D-fructofuranose 6-phosphate(2-) [periplasm]. fructose 6-phosphate transport via diffusion (extracellular to periplasm), encoded by MBPPAJAK_00263 or MBPPAJAK_00923 or MBPPAJAK_01484 or MBPPAJAK_02309.
- alpha-D-glucosamine 6-phosphate(1-) [extracellular space] <-> alpha-D-glucosamine 6-phosphate(1-) [periplasm]. D-glucosamine 6-phosphate transport via diffusion (extracellular to periplasm), encoded by MBPPAJAK_00263 or MBPPAJAK_00923 or MBPPAJAK_01484 or MBPPAJAK_02309.
- L-cysteinylglycine zwitterion [extracellular space] <-> L-cysteinylglycine zwitterion [periplasm]. L-Cysteinylglycine transport via diffusion (extracellular to periplasm), encoded by MBPPAJAK_00263 or MBPPAJAK_00923 or MBPPAJAK_01484 or MBPPAJAK_02309.
- glutathione disulfide(2-) [extracellular space] <-> glutathione disulfide(2-) [periplasm]. glutathione (ox) transport via diffusion (extracellular to periplasm), encoded by MBPPAJAK_00263 or MBPPAJAK_00923 or MBPPAJAK_01484 or MBPPAJAK_02309.
- glutathionate(1-) [extracellular space] <-> glutathionate(1-) [periplasm]. glutathione transport via diffusion (extracellular to periplasm), encoded by MBPPAJAK_00263 or MBPPAJAK_00923 or MBPPAJAK_01484 or MBPPAJAK_02309.
- L-galactonate [extracellular space] <-> L-galactonate [periplasm]. L-galactonate transport via diffusion (extracellular to periplasm), encoded by MBPPAJAK_02309 or MBPPAJAK_01484 or MBPPAJAK_00923 or MBPPAJAK_00263.
- (R)-malate(2-) [extracellular space] <-> (R)-malate(2-) [periplasm]. D-Malate transport via diffusion (extracellular to periplasm), encoded by MBPPAJAK_01484 or MBPPAJAK_02309 or MBPPAJAK_00263 or MBPPAJAK_00923.
- orotate [extracellular space] <-> orotate [periplasm]. Orotate transport via diffusion (extracellular to periplasm), encoded by MBPPAJAK_01484 or MBPPAJAK_00923 or MBPPAJAK_02309 or MBPPAJAK_00263.
- 5-dehydro-D-gluconate [extracellular space] <-> 5-dehydro-D-gluconate [periplasm]. 5-Dehydro-D-gluconate transport via diffusion (extracellular to periplasm), encoded by MBPPAJAK_01484 or MBPPAJAK_00263 or MBPPAJAK_00923 or MBPPAJAK_02309.
- tungstate [extracellular space] <-> tungstate [periplasm]. tungstate transport via diffusion (extracellular to periplasm), encoded by MBPPAJAK_00923 or MBPPAJAK_02309 or MBPPAJAK_01484 or MBPPAJAK_00263.
- S-methyl-5-thio-D-ribofuranose [extracellular space] <-> S-methyl-5-thio-D-ribofuranose [periplasm]. 5-Methylthio-D-ribose transport via proton diffusion (extracellular to periplasm), encoded by MBPPAJAK_01484 or MBPPAJAK_00923 or MBPPAJAK_02309 or MBPPAJAK_00263.
- propionate [extracellular space] <-> propionate [periplasm]. propionate transport via diffusion, encoded by MBPPAJAK_00263 or MBPPAJAK_01484 or MBPPAJAK_00923 or MBPPAJAK_02309.
- psicosyllysine(1+) [extracellular space] <-> psicosyllysine(1+) [periplasm]. psicoselysine transporter via diffusion (extracellular), encoded by MBPPAJAK_00923 or MBPPAJAK_02309 or MBPPAJAK_01484 or MBPPAJAK_00263.
- thymine [extracellular space] <-> thymine [periplasm]. thymine transport via diffusion (extracellular to periplasm), encoded by MBPPAJAK_00263 or MBPPAJAK_01484 or MBPPAJAK_02309 or MBPPAJAK_00923.
- L-alanyl-D-glutamate(1-) [extracellular space] <-> L-alanyl-D-glutamate(1-) [periplasm]. L-alanyl-D-glutamate transport via diffusion (extracellular to periplasm), encoded by MBPPAJAK_02309 or MBPPAJAK_01484 or MBPPAJAK_00263 or MBPPAJAK_00923.
- 3-hydroxypropionate [extracellular space] <-> 3-hydroxypropionate [periplasm]. 3-hydroxypropionate transport via diffusion (extracellular to periplasm), encoded by MBPPAJAK_01484 or MBPPAJAK_00923 or MBPPAJAK_02309 or MBPPAJAK_00263.
- minocycline zwitterion [extracellular space] <-> minocycline zwitterion [periplasm]. Minocycline transport via diffusion (extracellular to periplasm), encoded by MBPPAJAK_01484 or MBPPAJAK_00263 or MBPPAJAK_00923 or MBPPAJAK_02309.
- doxorubicin [extracellular space] <-> doxorubicin [periplasm]. Doxorubicin transport via diffusion (extracellular to periplasm), encoded by MBPPAJAK_00923 or MBPPAJAK_02309 or MBPPAJAK_01484 or MBPPAJAK_00263.
- selenate [extracellular space] <-> selenate [periplasm]. selenate transport via diffusion (extracellular to periplasm), encoded by MBPPAJAK_01484 or MBPPAJAK_00923 or MBPPAJAK_02309 or MBPPAJAK_00263.
- methanol [extracellular space] <-> methanol [periplasm]. Methanol transport via diffusion (extracellular to periplasm), encoded by MBPPAJAK_00923 or MBPPAJAK_01484 or MBPPAJAK_02309 or MBPPAJAK_00263.
- tetracycline zwitterion [extracellular space] <-> tetracycline zwitterion [periplasm]. Tetracycline transport via diffusion (extracellular to periplasm), encoded by MBPPAJAK_00923 or MBPPAJAK_00263 or MBPPAJAK_01484 or MBPPAJAK_02309.
- chloramphenicol [extracellular space] <-> chloramphenicol [periplasm]. Chloramphenicol transport via diffusion (extracellular to periplasm), encoded by MBPPAJAK_02309 or MBPPAJAK_00923 or MBPPAJAK_01484 or MBPPAJAK_00263.
- L-alanyl-L-glutamate(1-) [extracellular space] <-> L-alanyl-L-glutamate(1-) [periplasm]. L-alanyl-L-glutamate transport via diffusion (extracellular to periplasm), encoded by MBPPAJAK_01484 or MBPPAJAK_00263 or MBPPAJAK_00923 or MBPPAJAK_02309.
- selenite(2-) [extracellular space] <-> selenite(2-) [periplasm]. selenite transport via diffusion (extracellular to periplasm), encoded by MBPPAJAK_01484 or MBPPAJAK_00923 or MBPPAJAK_02309 or MBPPAJAK_00263.
- D-tartrate(2-) [extracellular space] <-> D-tartrate(2-) [periplasm]. D-tartrate transport via diffusion (extracellular to periplasm), encoded by MBPPAJAK_01484 or MBPPAJAK_02309 or MBPPAJAK_00263 or MBPPAJAK_00923.
- biotinate [extracellular space] <-> biotinate [periplasm]. Biotin transport via diffusion (extracellular to periplasm), encoded by MBPPAJAK_02309 or MBPPAJAK_01484 or MBPPAJAK_00263 or MBPPAJAK_00923.
- hydroquinone O-beta-D-glucopyranoside [extracellular space] -> hydroquinone O-beta-D-glucopyranoside [periplasm]. arbutin transport via diffusion (extracellular to periplasm), encoded by MBPPAJAK_02309 or MBPPAJAK_00923 or MBPPAJAK_01484 or MBPPAJAK_00263.
- pyridoxal [extracellular space] <-> pyridoxal [periplasm]. pyridoxal transport via diffusion (extracellular), encoded by MBPPAJAK_02309 or MBPPAJAK_00923 or MBPPAJAK_01484 or MBPPAJAK_00263.
- pyridoxine [extracellular space] <-> pyridoxine [periplasm]. pyridoxine transport via diffusion (extracellular), encoded by MBPPAJAK_02309 or MBPPAJAK_00923 or MBPPAJAK_01484 or MBPPAJAK_00263.
- D-xylonate [extracellular space] <-> D-xylonate [periplasm]. D-xylonate transport via diffusion (extracellular), encoded by MBPPAJAK_01484 or MBPPAJAK_00923 or MBPPAJAK_02309.
- pyridoxaminium(1+) [extracellular space] <-> pyridoxaminium(1+) [periplasm]. pyridoxamine transport via diffusion (extracellular), encoded by MBPPAJAK_02309 or MBPPAJAK_00923 or MBPPAJAK_01484 or MBPPAJAK_00263.
- pseudouridine [extracellular space] <-> pseudouridine [periplasm]. Pseudouridine transport via diffusion (extracellular to periplasm), encoded by MBPPAJAK_00923 or MBPPAJAK_01484 or MBPPAJAK_02309 or MBPPAJAK_00263.
- N,N'-diacetylchitobiose [extracellular space] <-> N,N'-diacetylchitobiose [periplasm]. chitobiose transport via diffusion (extracellular to periplasm), encoded by MBPPAJAK_02309 or MBPPAJAK_00923 or MBPPAJAK_01484 or MBPPAJAK_00263 or MBPPAJAK_00632.
- (S)-carnitine [extracellular space] <-> (S)-carnitine [periplasm]. D-carnitine transport via diffusion (extracellular to periplasm), encoded by MBPPAJAK_01484 or MBPPAJAK_02309 or MBPPAJAK_00263 or MBPPAJAK_00923.
- cellobiose [extracellular space] <-> cellobiose [periplasm]. Cellobiose transport via diffusion (extracellular to periplasm), encoded by MBPPAJAK_00263 or MBPPAJAK_01484 or MBPPAJAK_00923 or MBPPAJAK_02309.
- 7H-purine-2,6,8-triol [extracellular space] <-> 7H-purine-2,6,8-triol [periplasm]. uric acid transport, encoded by MBPPAJAK_02309 or MBPPAJAK_00263 or MBPPAJAK_00923 or MBPPAJAK_01484.
- fluoride [periplasm] <-> fluoride [extracellular space]. Fluoride transport via diffusion, encoded by MBPPAJAK_00263 or MBPPAJAK_00923 or MBPPAJAK_02309 or MBPPAJAK_01484.
- L-cystine [extracellular space] <-> L-cystine [periplasm]. L cystine transport via diffusion extracellular to periplasm, encoded by MBPPAJAK_00923 or MBPPAJAK_00263 or MBPPAJAK_01484 or MBPPAJAK_02309.
- (-)-quinic acid [extracellular space] <-> (-)-quinic acid [periplasm]. Quinate transport via diffusion (extracellular to periplasm), encoded by MBPPAJAK_02309 or MBPPAJAK_01484 or MBPPAJAK_00263 or MBPPAJAK_00923.